Clostridium_15 (cgj-tang/MAMBO_MCMC_run): Glycerolipid metabolism
Organism: an organism or community that the file does not name
4 reactions and 6 genes.
The model file names no subsystems; reactions are grouped by the subsystem or pathway that their identifiers have in BiGG, VMH, KEGG or MetaCyc, so a group may be only a fragment of its pathway.

1. Glycerol:NAD+ oxidoreductase (rxn00762_c0), EC 1.1.1.6
   NAD + Glycerol <=> NADH + H+ + Glycerone  (cytosol_0)
   Genes: kb|g.376.peg.2461

2. Glycerol:NAD+ oxidoreductase (rxn00763_c0), EC 1.1.1.-, 1.1.1.1, 1.1.1.21
   NAD + Glycerol <=> NADH + H+ + D-Glyceraldehyde  (cytosol_0)
   Genes: (kb|g.376.peg.100) or (kb|g.376.peg.1234)

3. D-Glyceraldehyde:NAD+ oxidoreductase (rxn01286_c0), EC 1.2.1.3
   H2O + NAD + D-Glyceraldehyde => NADH + 2 H+ + Glycerate  (cytosol_0)
   Genes: kb|g.376.peg.1379

4. ATP:glycerol 3-phosphotransferase (rxn00615_c0), EC 2.7.1.30
   ATP + Glycerol <=> ADP + Glycerol-3-phosphate  (cytosol_0)
   Genes: (kb|g.376.peg.1712) or (kb|g.376.peg.230)

Genes: kb|g.376.peg.2461, kb|g.376.peg.100, kb|g.376.peg.1234, kb|g.376.peg.1712, kb|g.376.peg.230, kb|g.376.peg.1379